One subsystem of MegaModel for ASV00155 from 3 GCFs (ModelSEED/ProjectNotebooks), a genome-scale metabolic model of an organism or community that the file does not name: 10 reactions and 7 genes.
The model file names no subsystems; reactions are grouped by the subsystem or pathway that their identifiers have in BiGG, VMH, KEGG or MetaCyc, so a group may be only a fragment of its pathway.

1. Alpha-Amylase, Extracellular (Strch1 -> Strch2)
   8 H2O + starch, structure 1 (1,6-{7[1,4-Glc], 4[1,4-Glc]}) → 8 D-glucose + starch, structure 2 (1,6-{2[1,4-Glc], [1,4-Glc]})  (extracellular space)

2. Oligo-1, 6-Glucosidase (Strch2 ->Strch3), Extracellular
   H2O + starch, structure 2 (1,6-{2[1,4-Glc], [1,4-Glc]}) → D-glucose + Maltose  (extracellular space)

3. Amylopectin hydrolysis
   Amylopectin, 900 repeat units + 299 H2O → 300 maltotriose  (extracellular space)

4. 1,4-beta-D-Glucan glucohydrolase, EC 3.2.1.21
   cellobiose + H2O → 2 D-glucose  (cytosol)
   Genes: AW18_RS07815 or AW18_RS09415 or AW18_RS01480 or AW18_RS09420

5. beta-glucosidase (methyl-alpha-D-glucoside), EC 3.2.1.21
   alpha-Methyl-D-glucoside + H2O ⇌ methanol + D-glucose  (cytosol)
   Genes: AW18_RS01480 or AW18_RS09415 or AW18_RS07815 or AW18_RS09420

6. beta-glucosidase, EC 3.2.1.21
   beta-Methylglucoside + H2O ⇌ D-glucose + methanol  (cytosol)
   Genes: AW18_RS09420 or AW18_RS07815 or AW18_RS09415 or AW18_RS01480

7. Maltodextrin glucosidase (dextrin), EC 3.2.1.20
   Dextrin + 5 H2O → 6 D-glucose  (cytosol)
   Genes: AW18_RS01815

8. Isomaltose 6-alpha-D-glucanohydrolase, EC 3.2.1.10
   Isomaltose, Brachiose + H2O → 2 D-glucose  (cytosol)
   Genes: AW18_RS01815

9. Alpha-Glucosidase, EC 3.2.1.20
   H2O + Maltose → 2 D-glucose  (cytosol)
   Genes: AW18_RS01815 or AW18_RS04715 or AW18_RS00075

10. maltose-6-phosphate hydrolase, EC 3.2.1.122
   Maltose 6-phosphate + H2O → D-Glucose 6-phosphate + D-glucose  (cytosol)

Subsystem: Starch and sucrose metabolism